Inorganic polyphosphates metabolism in an organism or community that the file does not name
Subsystem of SRR9220387.asm1 (Gibbons-Lab/2021_microbiome_course_data), a genome-scale metabolic model of an organism or community that the file does not name. It holds 3 reactions and 2 genes.
The model file names no subsystems; reactions are grouped by the subsystem or pathway that their identifiers have in BiGG, VMH, KEGG or MetaCyc, so a group may be only a fragment of its pathway.

1. Inorganic diphosphatase
   H2O + Diphosphate => 2 Phosphate + H+  (cytosol)
   Genes: k141_2_159

2. Polyphosphate utilization  GDP dependent
   47 GDP + Polyphosphate 50 => 47 GTP + Inorganic triphosphate  (cytosol)
   Genes: k141_89_220

3. Polyphosphate kinase  PolyP synthesis
   47 ATP + Inorganic triphosphate <=> 47 ADP + Polyphosphate 50  (cytosol)
   Genes: k141_89_220